A KEGG organism pathway
Organism: Apteryx rowi (Okarito brown kiwi) (Eukaryotes > Animals > Birds > Palaeognathae)
Derived from the reference map by orthology, which does not show that the pathway is active here.

Reaction sequence 1:
Step 1: Glycine => 5-Aminolevulinate. Succinyl-CoA + Glycine <=> 5-Aminolevulinate + CoA + CO2 (R00830, EC 2.3.1.37). Catalysed by 5-aminolevulinate synthase: ALAS1 (112968840).
Step 2: 5-Aminolevulinate => Porphobilinogen. 2 5-Aminolevulinate <=> Porphobilinogen + 2 H2O (R00036, EC 4.2.1.24). Catalysed by porphobilinogen synthase: ALAD (112963074).
Step 3: Porphobilinogen => Hydroxymethylbilane. 4 Porphobilinogen + H2O <=> Hydroxymethylbilane + 4 Ammonia (R00084, EC 2.5.1.61). Catalysed by hydroxymethylbilane synthase: HMBS (112962088).
Step 4: Hydroxymethylbilane => Uroporphyrinogen III. Hydroxymethylbilane <=> Uroporphyrinogen III + H2O (R03165, EC 4.2.1.75). Catalysed by uroporphyrinogen-III synthase: UROS (112965998).
Step 5: Uroporphyrinogen III => Coproporphyrinogen III. Uroporphyrinogen III <=> Coproporphyrinogen III + 4 CO2 (R03197, EC 4.1.1.37). Catalysed by uroporphyrinogen decarboxylase: UROD (112975971).
Step 6: Coproporphyrinogen III => Protoporphyrinogen IX. Coproporphyrinogen III + Oxygen <=> Protoporphyrinogen IX + 2 CO2 + 2 H2O (R03220, EC 1.3.3.3). Catalysed by coproporphyrinogen III oxidase: CPOX (112970939).
Step 7: Protoporphyrinogen IX => Protoporphyrin. Protoporphyrinogen IX + 3 Oxygen <=> Protoporphyrin + 3 Hydrogen peroxide (R03222, EC 1.3.3.4). Catalysed by protoporphyrinogen/coproporphyrinogen III oxidase: PPOX (112972485).
Step 8: Protoporphyrin => Heme. Protoporphyrin + Fe2+ <=> Heme + 2 H+ (R00310, EC 4.98.1.1). Catalysed by protoporphyrin/coproporphyrin ferrochelatase: FECH (112968186).

Reaction sequence 2:
Step 1: L-Tryptophan => L-Formylkynurenine. L-Tryptophan + Oxygen <=> L-Formylkynurenine (R00678, EC 1.13.11.11, 1.13.11.52). Catalysed by tryptophan 2,3-dioxygenase: TDO2 (112976727); indoleamine 2,3-dioxygenase: IDO2 (112974197).
Step 2: L-Formylkynurenine => L-Kynurenine. L-Formylkynurenine + H2O <=> Formate + L-Kynurenine (R01959, EC 3.5.1.9). Catalysed by arylformamidase: AFMID (112974804).
Step 3: L-Kynurenine => 3-Hydroxy-L-kynurenine. L-Kynurenine + Oxygen + NADPH + H+ <=> 3-Hydroxy-L-kynurenine + NADP+ + H2O (R01960, EC 1.14.13.9). Catalysed by kynurenine 3-monooxygenase: KMO (112975122).
Step 4: 3-Hydroxy-L-kynurenine => 3-Hydroxyanthranilate. 3-Hydroxy-L-kynurenine + H2O <=> 3-Hydroxyanthranilate + L-Alanine (R02668, EC 3.7.1.3). Catalysed by kynureninase: KYNU (112977110).
Step 5: 3-Hydroxyanthranilate => 2-Amino-3-carboxymuconate semialdehyde. 3-Hydroxyanthranilate + Oxygen <=> 2-Amino-3-carboxymuconate semialdehyde (R02665, EC 1.13.11.6). Catalysed by 3-hydroxyanthranilate 3,4-dioxygenase: HAAO (112969223).
Step 6: 2-Amino-3-carboxymuconate semialdehyde => Quinolinate. Quinolinate + H2O <=> 2-Amino-3-carboxymuconate semialdehyde (R04293). Non-enzymatic.
Step 7: Quinolinate => Nicotinate D-ribonucleotide. Nicotinate D-ribonucleotide + Diphosphate + CO2 <=> Quinolinate + 5-Phospho-alpha-D-ribose 1-diphosphate (R03348, EC 2.4.2.19). Catalysed by nicotinate-nucleotide pyrophosphorylase (carboxylating): QPRT (112961582).
Step 8: Nicotinate D-ribonucleotide => Deamino-NAD+. ATP + Nicotinate D-ribonucleotide <=> Diphosphate + Deamino-NAD+ (R03005, EC 2.7.7.1, 2.7.7.18). Catalysed by nicotinamide mononucleotide adenylyltransferase: NMNAT2 (112964563), NMNAT3 (112969627), NMNAT1 (112970025).
Step 9: Deamino-NAD+ => NAD+. ATP + Deamino-NAD+ + L-Glutamine + H2O <=> AMP + Diphosphate + NAD+ + L-Glutamate (R00257, EC 6.3.5.1). Catalysed by NAD+ synthase (glutamine-hydrolysing): NADSYN1 (112977252).

Reaction sequence 3 (genes listed for only part of it):
Step 1: 4-Hydroxybenzoate + all-trans-Polyprenyl diphosphate => 4-Hydroxy-3-polyprenylbenzoate. all-trans-Polyprenyl diphosphate + 4-Hydroxybenzoate <=> 4-Hydroxy-3-polyprenylbenzoate + Diphosphate (R05000, EC 2.5.1.39). Catalysed by 4-hydroxybenzoate polyprenyltransferase: COQ2 (112970699).
Step 2: 4-Hydroxy-3-polyprenylbenzoate => 3,4-Dihydroxy-5-polyprenylbenzoate. 4-Hydroxy-3-polyprenylbenzoate + 2 Reduced [2Fe-2S] ferredoxin + Oxygen + 2 H+ <=> 3,4-Dihydroxy-5-polyprenylbenzoate + 2 Oxidized [2Fe-2S] ferredoxin + H2O (R08770, EC 1.14.15.45). Catalysed by 4-hydroxy-3-polyprenylbenzoate 5-hydroxylase / 2-methoxy-6-polyprenylphenol 4-hydroxylase: COQ6 (112977898).
Step 3: 3,4-Dihydroxy-5-polyprenylbenzoate => 3-Methoxy-4-hydroxy-5-polyprenylbenzoate. 3,4-Dihydroxy-5-polyprenylbenzoate + S-Adenosyl-L-methionine <=> 3-Methoxy-4-hydroxy-5-polyprenylbenzoate + S-Adenosyl-L-homocysteine (R08771, EC 2.1.1.114). Catalysed by polyprenyldihydroxybenzoate methyltransferase / 3-demethylubiquinol 3-O-methyltransferase: COQ3 (112962817).
Step 4: 3-Methoxy-4-hydroxy-5-polyprenylbenzoate => 2-Polyprenyl-6-methoxyphenol. 3-Methoxy-4-hydroxy-5-polyprenylbenzoate <=> 2-Polyprenyl-6-methoxyphenol + CO2 (R08772, EC 4.1.1.130). Catalysed by 4-hydroxy-3-methoxy-5-polyprenylbenzoate decarboxylase: COQ4 (112962976).
Step 5: 2-Polyprenyl-6-methoxyphenol => 2-Methoxy-6-all-trans-polyprenyl-1,4-benzoquinol. 2-Polyprenyl-6-methoxyphenol + 2 Reduced [2Fe-2S] ferredoxin + Oxygen + 2 H+ <=> 2-Methoxy-6-all-trans-polyprenyl-1,4-benzoquinol + 2 Oxidized [2Fe-2S] ferredoxin + H2O (R13426, EC 1.14.15.46). Catalysed by 4-hydroxy-3-polyprenylbenzoate 5-hydroxylase / 2-methoxy-6-polyprenylphenol 4-hydroxylase: COQ6.
Step 6: 2-Methoxy-6-all-trans-polyprenyl-1,4-benzoquinol => 5-Methoxy-2-methyl-3-(all-trans-polyprenyl)benzene-1,4-diol. S-Adenosyl-L-methionine + 2-Methoxy-6-all-trans-polyprenyl-1,4-benzoquinol <=> S-Adenosyl-L-homocysteine + 5-Methoxy-2-methyl-3-(all-trans-polyprenyl)benzene-1,4-diol (R09737, EC 2.1.1.201). Catalysed by 2-methoxy-6-polyprenyl-1,4-benzoquinol methylase: COQ5 (112970635).
Step 7: 5-Methoxy-2-methyl-3-(all-trans-polyprenyl)benzene-1,4-diol => 2-Polyprenyl-3-methyl-6-methoxy-1,4-benzoquinone. Reaction R13456. No gene is listed for this step.
Step 8: 2-Polyprenyl-3-methyl-6-methoxy-1,4-benzoquinone => 2-Polyprenyl-3-methyl-5-hydroxy-6-methoxy-1,4-benzoquinone. 2-Polyprenyl-3-methyl-6-methoxy-1,4-benzoquinone + NADH + Oxygen <=> 2-Polyprenyl-3-methyl-5-hydroxy-6-methoxy-1,4-benzoquinone + NAD+ + H2O (R13408, EC 1.14.13.253). Catalysed by 3-demethoxyubiquinone 3-hydroxylase (NADH): COQ7 (112974321).
Step 9: 2-Polyprenyl-3-methyl-5-hydroxy-6-methoxy-1,4-benzoquinone => Ubiquinone. 2-Polyprenyl-3-methyl-5-hydroxy-6-methoxy-1,4-benzoquinone + S-Adenosyl-L-methionine <=> Ubiquinone + S-Adenosyl-L-homocysteine (R08781, EC 2.1.1.64). Catalysed by polyprenyldihydroxybenzoate methyltransferase / 3-demethylubiquinol 3-O-methyltransferase: COQ3.

Reaction sequence 4:
Step 1: D-Glucose 1-phosphate => UDP-glucose. UTP + D-Glucose 1-phosphate <=> Diphosphate + UDP-glucose (R00289, EC 2.7.7.9). Catalysed by UTP--glucose-1-phosphate uridylyltransferase: UGP2 (112973146).
Step 2: UDP-glucose => UDP-glucuronate. UDP-glucose + H2O + 2 NAD+ <=> UDP-glucuronate + 2 NADH + 2 H+ (R00286, EC 1.1.1.22). Catalysed by UDPglucose 6-dehydrogenase: 112967103, UGDH (112975371).
Step 3: UDP-glucuronate => beta-D-Glucuronoside. UDP-glucuronate + ROH <=> UDP + beta-D-Glucuronoside (R01383, EC 2.4.1.17). Catalysed by glucuronosyltransferase: 112970802, 112970805, 112970806, 112970807, 112972174.
Step 4: beta-D-Glucuronoside => D-Glucuronate. H2O + beta-D-Glucuronoside <=> D-Glucuronate + Alcohol (R01478, EC 3.2.1.31). Catalysed by beta-glucuronidase: GUSB (112978571).
Step 5: D-Glucuronate => L-Gulonate. L-Gulonate + NADP+ <=> D-Glucuronate + NADPH + H+ (R01481, EC 1.1.1.2). Catalysed by alcohol dehydrogenase (NADP+): AKR1A1 (112975918).
Step 6: L-Gulonate => L-Gulono-1,4-lactone. L-Gulono-1,4-lactone + H2O <=> L-Gulonate (R02933, EC 3.1.1.17). Catalysed by gluconolactonase: 112968239, 112968244.
Step 7: L-Gulono-1,4-lactone => Ascorbate. L-Gulono-1,4-lactone + Oxygen <=> L-xylo-Hexulonolactone + Hydrogen peroxide (R03184, EC 1.1.3.8). Catalysed by L-gulonolactone oxidase: 112966665. Then: Ascorbate <=> L-xylo-Hexulonolactone (R00647). Non-enzymatic. Alternatively: L-Gulono-1,4-lactone + Oxygen <=> Ascorbate + Hydrogen peroxide (R10053, EC 1.1.3.8). Catalysed by L-gulonolactone oxidase: 112966665.

Reaction sequence 5:
Step 1: IMP => N6-(1,2-Dicarboxyethyl)-AMP. GTP + IMP + L-Aspartate <=> GDP + Orthophosphate + N6-(1,2-Dicarboxyethyl)-AMP (R01135, EC 6.3.4.4). Catalysed by adenylosuccinate synthase: 112961308, ADSS1 (112970973), ADSS2 (112973861).
Step 2: N6-(1,2-Dicarboxyethyl)-AMP => AMP. N6-(1,2-Dicarboxyethyl)-AMP <=> Fumarate + AMP (R01083, EC 4.3.2.2). Catalysed by adenylosuccinate lyase: ADSL (112965752).
Step 3: AMP => ADP. ATP + AMP <=> 2 ADP (R00127, EC 2.7.4.3). Catalysed by adenylate kinase: AK1 (112963041), AK8 (112964240), AK4 (112970314), AK7 (112972644), AK2 (112975577), AK5 (112976038); adenylate kinase: AK6 (112974630); adenylate/nucleoside-diphosphate kinase: AK9 (112969120). Alternatively: Nucleoside triphosphate + AMP <=> NDP + ADP (R00333, EC 2.7.4.10). Catalysed by nucleoside-triphosphate--adenylate kinase: AK3 (112974525).
Step 4: ADP => ATP. ATP + NDP <=> ADP + Nucleoside triphosphate (R00331, EC 2.7.4.6). Catalysed by nucleoside-diphosphate kinase: NME3 (112965119), NME4 (112965865), NME6 (112968684), NME7 (112970931), 112977778, 112977811; adenylate/nucleoside-diphosphate kinase: AK9.

Reaction sequence 6:
Step 1: UMP <=> UDP. ATP + UMP <=> ADP + UDP (R00158, EC 2.7.4.14). Catalysed by UMP-CMP kinase: CMPK1 (112976045); UMP-CMP kinase 2, mitochondrial: CMPK2 (112966791).
Step 2: UDP <=> UTP. ATP + UDP <=> ADP + UTP (R00156, EC 2.7.4.6). Catalysed by nucleoside-diphosphate kinase: NME3, NME4, NME6, NME7, 112977778, 112977811; adenylate/nucleoside-diphosphate kinase: AK9.
Step 3: UTP => CTP. ATP + UTP + Ammonia <=> ADP + Orthophosphate + CTP (R00571, EC 6.3.4.2). Catalysed by CTP synthase: CTPS1 (112971175), CTPS2 (112977352). Alternatively: ATP + UTP + L-Glutamine + H2O <=> ADP + Orthophosphate + CTP + L-Glutamate (R00573, EC 6.3.4.2). Catalysed by CTP synthase: CTPS1, CTPS2.
Step 4: CTP <=> CDP. ATP + CDP <=> ADP + CTP (R00570, EC 2.7.4.6). Catalysed by nucleoside-diphosphate kinase: NME3, NME4, NME6, NME7, 112977778, 112977811; adenylate/nucleoside-diphosphate kinase: AK9.

Reaction sequence 7:
Step 1: Tetrahydrofolate => 5,10-Methylenetetrahydrofolate. 5,10-Methylenetetrahydrofolate + Glycine + H2O <=> Tetrahydrofolate + L-Serine (R00945, EC 2.1.2.1). Catalysed by glycine hydroxymethyltransferase: SHMT2 (112972150), SHMT1 (112974300).
Step 2: 5,10-Methylenetetrahydrofolate <=> 5,10-Methenyltetrahydrofolate. 5,10-Methylenetetrahydrofolate + NADP+ <=> 5,10-Methenyltetrahydrofolate + NADPH (R01220, EC 1.5.1.5). Catalysed by methylenetetrahydrofolate dehydrogenase (NADP+) / methenyltetrahydrofolate cyclohydrolase / formyltetrahydrofolate synthetase: MTHFD1 (112976925). Alternatively: 5,10-Methylenetetrahydrofolate + NAD+ <=> 5,10-Methenyltetrahydrofolate + NADH (R01218, EC 1.5.1.15). Catalysed by methylenetetrahydrofolate dehydrogenase(NAD+) / 5,10-methenyltetrahydrofolate cyclohydrolase: MTHFD2 (112975351), MTHFD2L (112977624).
Step 3: 5,10-Methenyltetrahydrofolate <=> 10-Formyltetrahydrofolate. 5,10-Methenyltetrahydrofolate + H2O <=> 10-Formyltetrahydrofolate + H+ (R01655, EC 3.5.4.9). Catalysed by methylenetetrahydrofolate dehydrogenase (NADP+) / methenyltetrahydrofolate cyclohydrolase / formyltetrahydrofolate synthetase: MTHFD1; methylenetetrahydrofolate dehydrogenase(NAD+) / 5,10-methenyltetrahydrofolate cyclohydrolase: MTHFD2, MTHFD2L.
Step 4: 10-Formyltetrahydrofolate => Tetrahydrofolate. Tetrahydrofolate + Formate + ATP <=> ADP + Orthophosphate + 10-Formyltetrahydrofolate (R00943, EC 6.3.4.3). Catalysed by methylenetetrahydrofolate dehydrogenase (NADP+) / methenyltetrahydrofolate cyclohydrolase / formyltetrahydrofolate synthetase: MTHFD1; monofunctional C1-tetrahydrofolate synthase, mitochondrial: MTHFD1L (112974666).

Reaction sequence 8:
Step 1: GTP => (8S)-3',8-Cyclo-7,8-dihydroguanosine 5'-triphosphate. GTP + S-Adenosyl-L-methionine + Reduced acceptor <=> (8S)-3',8-Cyclo-7,8-dihydroguanosine 5'-triphosphate + 5'-Deoxyadenosine + L-Methionine + Acceptor (R09394, EC 4.1.99.22). Catalysed by GTP 3',8-cyclase / cyclic pyranopterin monophosphate synthase: MOCS1 (112963109).
Step 2: (8S)-3',8-Cyclo-7,8-dihydroguanosine 5'-triphosphate => Precursor Z. (8S)-3',8-Cyclo-7,8-dihydroguanosine 5'-triphosphate + H2O <=> Precursor Z + Diphosphate (R11372, EC 4.6.1.17). Catalysed by GTP 3',8-cyclase / cyclic pyranopterin monophosphate synthase: MOCS1.
Step 3: Precursor Z => Molybdopterin. Precursor Z + 2 Thiocarboxy-[sulfur-carrier protein] <=> Molybdopterin + 2 Sulfur-carrier protein (R09395, EC 2.8.1.12). Catalysed by molybdopterin synthase catalytic subunit: 112964526.
Step 4: Molybdopterin => Adenylated molybdopterin. ATP + Molybdopterin <=> Diphosphate + Adenylated molybdopterin (R09726, EC 2.7.7.75). Catalysed by gephyrin: GPHN (112975011), 112978593.
Step 5: Adenylated molybdopterin => Molybdoenzyme molybdenum cofactor. Adenylated molybdopterin + Molybdate <=> Molybdoenzyme molybdenum cofactor + AMP + H2O (R09735, EC 2.10.1.1). Catalysed by gephyrin: GPHN, 112978593.

Reaction sequence 9:
Step 1: L-Glutamate => gamma-L-Glutamyl-L-cysteine. ATP + L-Glutamate + L-Cysteine <=> ADP + Orthophosphate + gamma-L-Glutamyl-L-cysteine (R00894, EC 6.3.2.2). Catalysed by glutamate---cysteine ligase catalytic subunit: GCLC (112975720); glutamate---cysteine ligase regulatory subunit: GCLM (112961862).
Step 2: gamma-L-Glutamyl-L-cysteine => Glutathione. ATP + gamma-L-Glutamyl-L-cysteine + Glycine <=> ADP + Orthophosphate + Glutathione (R00497, EC 6.3.2.3). Catalysed by glutathione synthase: GSS (112971385).

Reaction sequence 10:
Step 1: L-Glutamine => Carbamoyl phosphate. 2 ATP + L-Glutamine + HCO3- + H2O <=> 2 ADP + Orthophosphate + L-Glutamate + Carbamoyl phosphate (R00575, EC 6.3.5.5). Catalysed by carbamoyl-phosphate synthase / aspartate carbamoyltransferase / dihydroorotase: CAD (112961056).
Step 2: Carbamoyl phosphate => N-Carbamoyl-L-aspartate. Carbamoyl phosphate + L-Aspartate <=> Orthophosphate + N-Carbamoyl-L-aspartate (R01397, EC 2.1.3.2). Catalysed by carbamoyl-phosphate synthase / aspartate carbamoyltransferase / dihydroorotase: CAD.
Step 3: N-Carbamoyl-L-aspartate => (S)-Dihydroorotate. (S)-Dihydroorotate + H2O <=> N-Carbamoyl-L-aspartate (R01993, EC 3.5.2.3). Catalysed by carbamoyl-phosphate synthase / aspartate carbamoyltransferase / dihydroorotase: CAD.
Step 4: (S)-Dihydroorotate => Orotate. (S)-Dihydroorotate + Quinone <=> Orotate + Hydroquinone (R01868, EC 1.3.5.2). Catalysed by dihydroorotate dehydrogenase: DHODH (112973339).
Step 5: Orotate + 5-Phospho-alpha-D-ribose 1-diphosphate => Orotidine 5'-phosphate. Orotidine 5'-phosphate + Diphosphate <=> Orotate + 5-Phospho-alpha-D-ribose 1-diphosphate (R01870, EC 2.4.2.10). Catalysed by uridine monophosphate synthetase: UMPS (112973843).
Step 6: Orotidine 5'-phosphate => UMP. Orotidine 5'-phosphate <=> UMP + CO2 (R00965, EC 4.1.1.23). Catalysed by uridine monophosphate synthetase: UMPS.

Reaction sequence 11 (genes listed for only part of it):
Step 1: L-Glutamyl-tRNA(Glu) => (S)-4-Amino-5-oxopentanoate. Reaction R04109. No gene is listed for this step.
Step 2: (S)-4-Amino-5-oxopentanoate => 5-Aminolevulinate. Reaction R02272. No gene is listed for this step.
Step 3: 5-Aminolevulinate => Porphobilinogen. Reaction R00036 (ALAD), as in step 2 of reaction sequence 1.
Step 4: Porphobilinogen => Hydroxymethylbilane. Reaction R00084 (HMBS), as in step 3 of reaction sequence 1.
Step 5: Hydroxymethylbilane => Uroporphyrinogen III. Reaction R03165 (UROS), as in step 4 of reaction sequence 1.
Step 6: Uroporphyrinogen III => Coproporphyrinogen III. Reaction R03197 (UROD), as in step 5 of reaction sequence 1.
Step 7: Coproporphyrinogen III => Coproporphyrin III. Coproporphyrinogen III + 3 Oxygen <=> Coproporphyrin III + 3 Hydrogen peroxide (R04178, EC 1.3.3.15). Catalysed by protoporphyrinogen/coproporphyrinogen III oxidase: PPOX.
Step 8: Coproporphyrin III => Fe-coproporphyrin III. Fe-coproporphyrin III + 2 H+ <=> Coproporphyrin III + Fe2+ (R11329, EC 4.99.1.9). Catalysed by protoporphyrin/coproporphyrin ferrochelatase: FECH.
Step 9: Fe-coproporphyrin III => Heme. Reaction R11522. No gene is listed for this step.

Reaction sequence 12 (genes listed for only part of it):
Step 1: Octanoyl-[acp] => [Lipoyl-carrier protein E2]-N6-octanoyl-L-lysine. Octanoyl-[acp] + Lipoyl-carrier protein E2 <=> [Lipoyl-carrier protein E2]-N6-octanoyl-L-lysine + Acyl-carrier protein (R12427, EC 2.3.1.181). Catalysed by lipoyltransferase 1: LIPT1 (112966148).
Step 2: [Lipoyl-carrier protein E2]-N6-octanoyl-L-lysine => Enzyme N6-(dihydrolipoyl)lysine. [Lipoyl-carrier protein E2]-N6-octanoyl-L-lysine + [Fe-S] cluster scaffold protein carrying a [4Fe-4S]2+ cluster + 2 S-Adenosyl-L-methionine + 2 Reduced [2Fe-2S] ferredoxin + 8 H+ <=> Enzyme N6-(dihydrolipoyl)lysine + [Fe-S] cluster scaffold protein + 2 Hydrogen sulfide + 4 Fe2+ + 2 L-Methionine + 2 5'-Deoxyadenosine + 2 Oxidized [2Fe-2S] ferredoxin (R12423, EC 2.8.1.8). Catalysed by lipoyl synthase: LIAS (112975364).
Step 3: From the substrate of step 1: Octanoyl-[acp] => [Glycine cleavage system H]-N6-octanoyl-L-lysine. Reaction R12428. No gene is listed for this step.
Step 4: [Glycine cleavage system H]-N6-octanoyl-L-lysine => Dihydrolipoylprotein. [Glycine cleavage system H]-N6-octanoyl-L-lysine + [Fe-S] cluster scaffold protein carrying a [4Fe-4S]2+ cluster + 2 S-Adenosyl-L-methionine + 2 Reduced [2Fe-2S] ferredoxin + 8 H+ <=> Dihydrolipoylprotein + [Fe-S] cluster scaffold protein + 2 Hydrogen sulfide + 4 Fe2+ + 2 L-Methionine + 2 5'-Deoxyadenosine + 2 Oxidized [2Fe-2S] ferredoxin (R12424, EC 2.8.1.8). Catalysed by lipoyl synthase: LIAS.

Further reactions:
* L-Glutamate => L-Glutamyl-tRNA(Glu). tRNA(Glu) + L-Glutamate + ATP <=> L-Glutamyl-tRNA(Glu) + Diphosphate + AMP (R05578, EC 6.1.1.17). Catalysed by glutamyl-tRNA synthetase: EARS2 (112975615); bifunctional glutamyl/prolyl-tRNA synthetase: EPRS1 (112966451).
* Malonyl-[acp] methyl ester => 3-Ketoglutaryl-[acp] methyl ester. Malonyl-[acp] methyl ester + Malonyl-[acyl-carrier protein] <=> 3-Ketoglutaryl-[acp] methyl ester + CO2 + Acyl-carrier protein (R10115, EC 2.3.1.179). Catalysed by 3-oxoacyl-[acyl-carrier-protein] synthase II: OXSM (112961764).
* Glutaryl-[acp] methyl ester => 3-Ketopimeloyl-[acp] methyl ester. Glutaryl-[acp] methyl ester + Malonyl-[acyl-carrier protein] <=> 3-Ketopimeloyl-[acp] methyl ester + CO2 + Acyl-carrier protein (R10119, EC 2.3.1.179). Catalysed by 3-oxoacyl-[acyl-carrier-protein] synthase II: OXSM.
* Riboflavin => FMN. ATP + Riboflavin <=> ADP + FMN (R00549, EC 2.7.1.26). Catalysed by riboflavin kinase: RFK (112965405).
* FMN => FAD. ATP + FMN <=> Diphosphate + FAD (R00161, EC 2.7.7.2). Catalysed by FAD synthetase: FLAD1 (112973259).
* 5-Methoxy-2-methyl-3-(all-trans-polyprenyl)benzene-1,4-diol => 3-Demethylubiquinol. 5-Methoxy-2-methyl-3-(all-trans-polyprenyl)benzene-1,4-diol + Reduced acceptor + Oxygen <=> 3-Demethylubiquinol + Acceptor + H2O (R12067, EC 1.14.99.60). Catalysed by 3-demethoxyubiquinol 3-hydroxylase: COQ7.
* Cob(II)yrinate a,c diamide => Adenosyl cobyrinate a,c diamide. 2 ATP + 2 Cob(II)yrinate a,c diamide + [Reduced NADPH---hemoprotein reductase] <=> 2 Triphosphate + 2 Adenosyl cobyrinate a,c diamide + [Oxidized NADPH---hemoprotein reductase] (R12184, EC 2.5.1.17). Catalysed by cob(I)alamin adenosyltransferase: MMAB (112963339).
* D-Fructose 6-phosphate => D-Mannose 6-phosphate. D-Mannose 6-phosphate <=> D-Fructose 6-phosphate (R00772, EC 5.3.1.8). Catalysed by mannose-6-phosphate isomerase: MPI (112967222).
* D-Mannose 6-phosphate <=> D-Mannose 1-phosphate (R01818, EC 5.4.2.8). Catalysed by phosphomannomutase: PMM2 (112967480), PMM1 (112967720).
* D-Mannose 1-phosphate => GDP-mannose. GTP + D-Mannose 1-phosphate <=> Diphosphate + GDP-mannose (R00885, EC 2.7.7.13). Catalysed by mannose-1-phosphate guanylyltransferase: GMPPB (112960596), GMPPA (112972052).
* Dihydropteroate => Dihydrofolate. ATP + Dihydropteroate + L-Glutamate <=> ADP + Orthophosphate + Dihydrofolate (R02237, EC 6.3.2.17). Catalysed by folylpolyglutamate synthase: FPGS (112963058).
* Dihydrofolate <=> Tetrahydrofolate. Tetrahydrofolate + NAD+ <=> Dihydrofolate + NADH + H+ (R00936, EC 1.5.1.3). Catalysed by dihydrofolate reductase: DHFR (112974636).
* Dihydrofolate <=> Tetrahydrofolate. Tetrahydrofolate + NADP+ <=> Dihydrofolate + NADPH + H+ (R00939, EC 1.5.1.3). Catalysed by dihydrofolate reductase: DHFR.
* 2-Oxo-3-hydroxy-4-phosphobutanoate <=> O-Phospho-4-hydroxy-L-threonine. O-Phospho-4-hydroxy-L-threonine + 2-Oxoglutarate <=> 2-Oxo-3-hydroxy-4-phosphobutanoate + L-Glutamate (R05085, EC 2.6.1.52). Catalysed by phosphoserine aminotransferase: PSAT1 (112965402).
* (R)-4'-Phosphopantothenoyl-L-cysteine => Pantetheine 4'-phosphate. (R)-4'-Phosphopantothenoyl-L-cysteine <=> Pantetheine 4'-phosphate + CO2 (R03269, EC 4.1.1.36). Catalysed by phosphopantothenoylcysteine decarboxylase: PPCDC (112967212).
* Pantetheine 4'-phosphate => Dephospho-CoA. ATP + Pantetheine 4'-phosphate <=> Diphosphate + Dephospho-CoA (R03035, EC 2.7.7.3). Catalysed by phosphopantetheine adenylyltransferase / dephospho-CoA kinase: COASY (112968701).
* Thiamin monophosphate => Thiamine. Thiamin monophosphate + H2O <=> Thiamine + Orthophosphate (R02135, EC 3.1.3.1). Catalysed by alkaline phosphatase: ALPL (112966872), ALPI (112968572), 112968573.
* Thiamine => Thiamin diphosphate. ATP + Thiamine <=> AMP + Thiamin diphosphate (R00619, EC 2.7.6.2). Catalysed by thiamine pyrophosphokinase: TPK1 (112976413).
* L-Valine <=> 3-Methyl-2-oxobutanoic acid. L-Valine + 2-Oxoglutarate <=> 3-Methyl-2-oxobutanoic acid + L-Glutamate (R01214, EC 2.6.1.42). Catalysed by branched-chain amino acid aminotransferase: BCAT1 (112966604).
* Pantothenate => D-4'-Phosphopantothenate. ATP + Pantothenate <=> ADP + D-4'-Phosphopantothenate (R03018, EC 2.7.1.33). Catalysed by type II pantothenate kinase: PANK3 (112963863), PANK2 (112969440), PANK1 (112975230).
* Dephospho-CoA => CoA. ATP + Dephospho-CoA <=> ADP + CoA (R00130, EC 2.7.1.24). Catalysed by phosphopantetheine adenylyltransferase / dephospho-CoA kinase: COASY.
* 3-Aminopropanal => beta-Alanine. 3-Aminopropanal + NAD+ + H2O <=> beta-Alanine + NADH + H+ (R00904, EC 1.2.1.3). Catalysed by aldehyde dehydrogenase (NAD+): ALDH2 (112963327), 112968814.
* Dihydrolipoylprotein => Enzyme N6-(dihydrolipoyl)lysine. Dihydrolipoylprotein + Lipoyl-carrier protein E2 <=> Glycine cleavage system H + Enzyme N6-(dihydrolipoyl)lysine (R12432, EC 2.3.1.204). Catalysed by lipoyltransferase 1: LIPT1.
* 7,8-Dihydroneopterin 3'-triphosphate => 7,8-Dihydroneopterin. 7,8-Dihydroneopterin 3'-triphosphate + 3 H2O <=> 7,8-Dihydroneopterin + 3 Orthophosphate (R04620, EC 3.1.3.1). Catalysed by alkaline phosphatase: ALPL, ALPI, 112968573.
* Phylloquinol => Vitamin K1 epoxide. Gla protein + Vitamin K1 epoxide + H2O <=> Gla protein precursor + Phylloquinol + CO2 + Oxygen (R05144, EC 4.1.1.90). Catalysed by vitamin K-dependent gamma-carboxylase: GGCX (112961654).
* Vitamin K1 epoxide => Phylloquinone. Phylloquinone + Oxidized dithiothreitol + H2O <=> Vitamin K1 epoxide + Dithiothreitol (R03511, EC 1.17.4.4). Catalysed by vitamin-K-epoxide reductase (warfarin-sensitive): 112961823, VKORC1L1 (112978587).
* Heme => Heme O. Heme + H2O + trans,trans-Farnesyl diphosphate <=> Heme O + Diphosphate (R07411, EC 2.5.1.141). Catalysed by heme o synthase: 112970866.
* Heme O => Heme A. Heme O + H2O + 2 Acceptor <=> Heme A + 2 Reduced acceptor (R07412, EC 1.17.99.9). Catalysed by heme a synthase: COX15 (112964197).
* GTP => 7,8-Dihydroneopterin 3'-triphosphate. GTP + H2O <=> 7,8-Dihydroneopterin 3'-triphosphate + Formate (R00424, EC 3.5.4.16). Catalysed by GTP cyclohydrolase IA: GCH1 (112961247).
* 7,8-Dihydroneopterin 3'-triphosphate => 6-Pyruvoyltetrahydropterin. 7,8-Dihydroneopterin 3'-triphosphate <=> 6-Pyruvoyltetrahydropterin + Triphosphate (R04286, EC 4.2.3.12). Catalysed by 6-pyruvoyltetrahydropterin/6-carboxytetrahydropterin synthase: PTS (112967487).
* 6-Pyruvoyltetrahydropterin => Tetrahydrobiopterin. Tetrahydrobiopterin + 2 NADP+ <=> 6-Pyruvoyltetrahydropterin + 2 NADPH + 2 H+ (R08208, EC 1.1.1.153). Catalysed by sepiapterin reductase: SPR (112969411).
* Menaquinol => 2,3-Epoxymenaquinone. 2,3-Epoxymenaquinone + Gla protein + H2O <=> Menaquinol + Gla protein precursor + CO2 + Oxygen (R09991, EC 4.1.1.90). Catalysed by vitamin K-dependent gamma-carboxylase: GGCX.
* 2,3-Epoxymenaquinone => Menaquinone. 2,3-Epoxymenaquinone + Dithiothreitol <=> Menaquinone + Oxidized dithiothreitol + H2O (R09992, EC 1.17.4.4). Catalysed by vitamin-K-epoxide reductase (warfarin-sensitive): 112961823, VKORC1L1.
* NAD+ => NADP+. ATP + NAD+ <=> ADP + NADP+ (R00104, EC 2.7.1.23). Catalysed by NAD+ kinase: NADK (112975442), NADK2 (112976201).
* Dihydrofolate <=> Folate. Dihydrofolate + NAD+ <=> Folate + NADH + H+ (R02235, EC 1.5.1.3). Catalysed by dihydrofolate reductase: DHFR.
* Folate => Tetrahydrofolate. Tetrahydrofolate + 2 NAD+ <=> Folate + 2 NADH + 2 H+ (R00937, EC 1.5.1.3). Catalysed by dihydrofolate reductase: DHFR.
* Tetrahydrofolate <=> THF-L-glutamate. ATP + Tetrahydrofolate + L-Glutamate <=> ADP + Orthophosphate + THF-L-glutamate (R00942, EC 6.3.2.17). Catalysed by folylpolyglutamate synthase: FPGS.
* Folate => Tetrahydrofolate. Tetrahydrofolate + 2 NADP+ <=> Folate + 2 NADPH + 2 H+ (R00940, EC 1.5.1.3). Catalysed by dihydrofolate reductase: DHFR.
* Dihydrofolate <=> Folate. Dihydrofolate + NADP+ <=> Folate + NADPH + H+ (R02236, EC 1.5.1.3). Catalysed by dihydrofolate reductase: DHFR.
* Enzyme N6-(dihydrolipoyl)lysine <=> Enzyme N6-(lipoyl)lysine. Enzyme N6-(dihydrolipoyl)lysine + NAD+ <=> Enzyme N6-(lipoyl)lysine + NADH + H+ (R07618, EC 1.8.1.4). Catalysed by dihydrolipoyl dehydrogenase: DLD (112971023).
* beta-Carotene => Retinal. beta-Carotene + Oxygen <=> 2 Retinal (R00032, EC 1.13.11.63). Catalysed by beta-carotene 15,15'-dioxygenase: BCO1 (112962937).
* Pyridoxal <=> Pyridoxal phosphate. Pyridoxal phosphate + H2O <=> Pyridoxal + Orthophosphate (R00173, EC 3.1.3.74). Catalysed by pyridoxal phosphatase: PDXP (112969321); pyridoxal phosphate phosphatase PHOSPHO2: PHOSPHO2 (112963916).
* Pyridoxal <=> Pyridoxal phosphate. ATP + Pyridoxal <=> ADP + Pyridoxal phosphate (R00174, EC 2.7.1.35). Catalysed by pyridoxine kinase: PDXK (112968444).
* L-Methionine => S-Adenosyl-L-methionine. Orthophosphate + Diphosphate + S-Adenosyl-L-methionine <=> ATP + L-Methionine + H2O (R00177, EC 2.5.1.6). Catalysed by S-adenosylmethionine synthetase: MAT2A (112961655), 112972263, MAT2B (112973009), MAT1A (112973044).
* Nicotinate => Nicotinate D-ribonucleotide. Nicotinate D-ribonucleotide + Diphosphate + ADP + Orthophosphate <=> Nicotinate + 5-Phospho-alpha-D-ribose 1-diphosphate + ATP + H2O + H+ (R01724, EC 6.3.4.21). Catalysed by nicotinate phosphoribosyltransferase: NAPRT (112967836).
* Cob(I)alamin => Cobamide coenzyme. ATP + Cob(I)alamin <=> Triphosphate + Cobamide coenzyme (R01492, EC 2.5.1.17). Catalysed by cob(I)alamin adenosyltransferase: MMAB.
* Pyridoxine <=> Pyridoxine phosphate. ATP + Pyridoxine <=> ADP + Pyridoxine phosphate (R01909, EC 2.7.1.35). Catalysed by pyridoxine kinase: PDXK.
* Pyridoxine <=> Pyridoxine phosphate. Pyridoxine + Orthophosphate <=> Pyridoxine phosphate + H2O (R01911, EC 3.1.3.74). Catalysed by pyridoxal phosphatase: PDXP; pyridoxal phosphate phosphatase PHOSPHO2: PHOSPHO2.
* Retinol <=> Retinal. Retinol + NAD+ <=> Retinal + NADH + H+ (R02124, EC 1.1.1.105). Catalysed by 17beta-estradiol 17-dehydrogenase / all-trans-retinol dehydrogenase (NAD+) / 3alpha(17beta)-hydroxysteroid dehydrogenase (NAD+): 112962016; all-trans-retinol dehydrogenase (NAD+): 112978647, 112978650.
* 3-(4-Hydroxyphenyl)pyruvate => Homogentisate. 3-(4-Hydroxyphenyl)pyruvate + Oxygen <=> Homogentisate + CO2 (R02521, EC 1.13.11.27). Catalysed by 4-hydroxyphenylpyruvate dioxygenase: HPD (112962588).
* L-Cysteine => [Enzyme]-S-sulfanylcysteine. [Enzyme]-cysteine + L-Cysteine <=> [Enzyme]-S-sulfanylcysteine + L-Alanine (R07460, EC 2.8.1.7). Catalysed by cysteine desulfurase: NFS1 (112963372).
* Retinol <=> Retinal. Retinol + NADP+ <=> Retinal + NADPH + H+ (R08379, EC 1.1.1.300). Catalysed by short-chain dehydrogenase/reductase 3: DHRS3 (112970126); retinol dehydrogenase 12: 112974997.
* 7,8-Dihydrobiopterin => Tetrahydrobiopterin. Tetrahydrobiopterin + NADP+ <=> 7,8-Dihydrobiopterin + NADPH + H+ (R11765, EC 1.5.1.3). Catalysed by dihydrofolate reductase: DHFR.
* THF-polyglutamate <=> THF-polyglutamate. ATP + THF-polyglutamate(n) + L-Glutamate <=> ADP + Orthophosphate + THF-polyglutamate(n+1) (R04241, EC 6.3.2.17). Catalysed by folylpolyglutamate synthase: FPGS.
* THF-polyglutamate => Tetrahydrofolate. THF-polyglutamate + (n-1) H2O <=> Tetrahydrofolate + (n-1) L-Glutamate (R04242, EC 3.4.19.9). Catalysed by gamma-glutamyl hydrolase: GGH (112960446).

This pathway is Biosynthesis of cofactors - Apteryx rowi (Okarito brown kiwi).
KEGG pathway arow01240
Class: Pathway map

Modules complete in this genome:
* Ubiquinone biosynthesis, eukaryotes, 4-hydroxybenzoate + polyprenyl-PP => ubiquinone (M00128)
* Ascorbate biosynthesis, animals, glucose-1P => ascorbate (M00129)
* Adenine ribonucleotide biosynthesis, IMP => ADP,ATP (M00049)
* Pyrimidine ribonucleotide biosynthesis, UMP => UDP/UTP,CDP/CTP (M00052)
* C1-unit interconversion, eukaryotes (M00141)
* Glutathione biosynthesis, glutamate => glutathione (M00118)
* Heme biosynthesis, animals and fungi, glycine => heme (M00868)
* Tetrahydrobiopterin biosynthesis, GTP => BH4 (M00842)
* Molybdenum cofactor biosynthesis, GTP => molybdenum cofactor (M00880)
* NAD biosynthesis, tryptophan => quinolinate => NAD (M00912)
